methylglyoxal degradation V in an organism or community that the file does not name
Subsystem of bsubtilis (hollowjellyfish0405/GEM-Analysis-gapseq-AlphaGEM-Zebrafish), a genome-scale metabolic model of an organism or community that the file does not name. It holds 6 reactions and 12 genes.

1. lactaldehyde:NADP+ oxidoreductase (rxn04937_c0), EC 1.1.1.283
   NADP + Lactaldehyde <=> H+ + NADPH + 2-Oxopropanal  (cytosol)
   Genes: sp_O32210_O32210 or sp_O34678_O34678

2. Pyruvaldehyde:NAD+ oxidoreductase (rxn00149_c0), EC 1.2.1.22
   H2O + NAD + 2-Oxopropanal => 2 H+ + Pyruvate + NADH  (cytosol)
   Genes: sp_O06478_O06478 or sp_O34660_O34660 or sp_P39634_P39634 or sp_P42236_P42236 or sp_P42412_P42412 or sp_P71016_P71016 or sp_P94358_P94358 or sp_P94391_P94391 or sp_P94428_P94428

3. (S)-Lactaldehyde:NADP+ oxidoreductase (rxn01618_c0), EC 1.1.1.283
   H+ + NADPH + 2-Oxopropanal => NADP + L-Lactaldehyde  (cytosol)
   Genes: sp_O32210_O32210 or sp_O34678_O34678

4. (S)-lactaldehyde:NAD+ oxidoreductase (rxn01053_c0), EC 1.2.1.21
   H2O + NAD + L-Lactaldehyde => 2 H+ + NADH + L-Lactate  (cytosol)
   Genes: sp_O06478_O06478 or sp_O34660_O34660 or sp_P39634_P39634 or sp_P42236_P42236 or sp_P42412_P42412 or sp_P71016_P71016 or sp_P94358_P94358 or sp_P94391_P94391 or sp_P94428_P94428

5. (S)-Lactate:ferricytochrome-c 2-oxidoreductase (rxn00145_c0), EC 1.1.2.3
   2 Cytochrome c3+ + L-Lactate => 2 H+ + Pyruvate + 2 Cytochrome c2+  (cytosol)
   Genes: sp_O07021_O07021

6. lactaldehyde:NADP+ oxidoreductase (rxn15660_c0), EC 1.1.1.283
   NADP + D-Lactaldehyde <=> H+ + NADPH + 2-Oxopropanal  (cytosol)
   Genes: sp_O32210_O32210 or sp_O34678_O34678